Streptomycin biosynthesis in Cellulomonas flavigena (strain ATCC 482 / DSM 20109 / NCIB 8073 / NRS 134)
Subsystem of Path2Models BMID000000140743, a genome-scale metabolic model of Cellulomonas flavigena (strain ATCC 482 / DSM 20109 / NCIB 8073 / NRS 134). It holds 8 reactions and 16 genes.
The model assigns no subsystems; reactions are grouped by the KEGG pathway of their KEGG reaction, so a group may be only a fragment of its pathway. Arrows are two-way because the pipeline did not curate directions.

1. ATP:D-glucose 6-phosphotransferase (MNXR2720_i), EC 2.7.1.1, 2.7.1.2
   H(+) + beta-D-glucose 6-phosphate(2-) + ADP <-> ATP + D-glucopyranose  (intracellular)
   Genes: Cfla_2069

2. 1D-myo-inositol-3-phosphate lyase (isomerizing) (MNXR60386_i), EC 5.5.1.4
   beta-D-glucose 6-phosphate(2-) <-> 1D-myo-inositol 3-phosphate(2-)  (intracellular)
   Genes: Cfla_3703 or MetaCyc_GHDJ_3757_MONOMER

3. 1D-myo-Inositol 3-phosphate phosphohydrolase (MNXR3546_i), EC 3.1.3.25
   H2O + 1D-myo-inositol 3-phosphate(2-) <-> myo-inositol + phosphate  (intracellular)
   Genes: Cfla_1700 or Cfla_3643 or MetaCyc_GHDJ_1727_MONOMER or MetaCyc_GHDJ_3697_MONOMER

4. dTDP-6-deoxy-L-talose:NADP+ 4-oxidoreductase (MNXR19172_i), EC 1.1.1.133, 1.1.1.134
   H(+) + dTDP-4-dehydro-6-deoxy-L-mannose(2-) + NADPH <-> NADP(+) + dTDP-6-deoxy-beta-L-mannose  (intracellular)
   Genes: Cfla_2350 or MetaCyc_GHDJ_2391_MONOMER

5. dTDP-4-dehydro-6-deoxy-D-glucose 3,5-epimerase (MNXR20325_i), EC 5.1.3.13
   dTDP-4-dehydro-6-deoxy-L-mannose(2-) <-> dTDP-4-dehydro-6-deoxy-alpha-D-glucose  (intracellular)
   Genes: Cfla_2351 or MetaCyc_GHDJ_2392_MONOMER

6. dTDPglucose 4,6-hydro-lyase (MNXR5009_i), EC 4.2.1.46
   H2O + dTDP-4-dehydro-6-deoxy-alpha-D-glucose <-> dTDP-alpha-D-glucose  (intracellular)
   Genes: Cfla_2382 or MetaCyc_GHDJ_2423_MONOMER

7. dTTP:alpha-D-glucose-1-phosphate thymidylyltransferase (MNXR31449_i), EC 2.7.7.24, 2.7.7.33
   H(+) + diphosphate(3-) + dTDP-alpha-D-glucose <-> H(+) + dTTP(3-) + alpha-D-glucose 1-phosphate(2-)  (intracellular)
   Genes: Cfla_2349 or MetaCyc_GHDJ_2390_MONOMER

8. alpha-D-Glucose 1-phosphate 1,6-phosphomutase (MNXR53829_i), EC 5.4.2.2, 5.4.2.5
   beta-D-glucose 6-phosphate(2-) <-> alpha-D-glucose 1-phosphate(2-)  (intracellular)
   Genes: Cfla_3191